AGORA2 Staphylococcus aureus subsp aureus CIGC345D: Reactions with no subsystem
Organism: Staphylococcus aureus subsp aureus CIGC345D
15 reactions and 21 genes.

1. ATP synthase (four protons for one ATP), EC 3.6.3.14
   ADP [cytosol] + 4 H+ [extracellular space] + phosphate [cytosol] -> ATP [cytosol] + H2O [cytosol] + 3 H+ [cytosol]
   Genes: DH57_RS16620 and unknown genes and DH57_RS16630 and unknown gene and DH57_RS16625 and DH57_RS16610 and DH57_RS16615 and unknown gene

2. cytochrome oxidase bd (ubiquinol-8: 2 protons), EC 1.10.3.14
   2 H+ [cytosol] + 0.5 O2 [cytosol] + Ubiquinol-8 [cytosol] -> H2O [cytosol] + 2 H+ [extracellular space] + Ubiquinone-8 [cytosol]
   Genes: 931457.3.1499.peg or 931457.3.1500_19.peg

3. hydrogenase (ubiquinone-8: 2 protons), EC 1.12.99.6
   Hydrogen [cytosol] + 2 H+ [cytosol] + Ubiquinone-8 [cytosol] -> 2 H+ [extracellular space] + Ubiquinol-8 [cytosol]
   Genes: DH57_RS11565 and unknown genes

4. NADH dehydrogenase (ubiquinone-8 ), EC 1.6.5.3
   H+ + NADH + Ubiquinone-8 -> NAD+ + Ubiquinol-8  (cytosol)
   Genes: (DH57_RS10855 or DH57_RS10870) or DH57_RS07345

5. Nitrate reductase (Ubiquinol-8), EC 1.7.99.4
   2 H+ [cytosol] + Nitrate [cytosol] + Ubiquinol-8 [cytosol] -> H2O [cytosol] + 2 H+ [extracellular space] + Nitrite [cytosol] + Ubiquinone-8 [cytosol]
   Genes: 931457.3.236_3.peg or 931457.3.237_4.peg or 931457.3.238_2.peg or 931457.3.239_1.peg

6. nitrite Reductase (NADH), EC 1.7.1.15
   5 H+ + 3 NADH + Nitrite -> 2 H2O + 3 NAD+ + Ammonium  (cytosol)
   Genes: 931457.3.241_52.peg or 931457.3.242_49.peg

7. Nitrite reductase (NADP), EC 1.7.1.4
   5 H+ + 3 NADPH + Nitrite -> 2 H2O + 3 NADP+ + Ammonium  (cytosol)
   Genes: 931457.3.241_52.peg or 931457.3.242_49.peg

8. Cytochrome oxidase, proton pump (Menaquinol), EC 1.10.3.12
   4 H+ [cytosol] + Menaquinol 8 [cytosol] + 0.5 O2 [cytosol] -> H2O [cytosol] + 4 H+ [extracellular space] + Menaquinone 8 [cytosol]
   Genes: 931457.3.1472_10.peg or 931457.3.1473_9.peg or 931457.3.1474_11.peg or 931457.3.1475_12.peg

9. NADH dehydrogenase (menaquinone-8 & 0 protons), EC 1.6.5.3
   H+ + Menaquinone 8 + NADH -> Menaquinol 8 + NAD+  (cytosol)
   Genes: (DH57_RS10870 or DH57_RS10855) or DH57_RS07345

10. cytochrome oxidase bd (menaquinol-8: 2 protons), EC 1.10.3.12
   2 H+ [cytosol] + Menaquinol 8 [cytosol] + 0.5 O2 [cytosol] -> H2O [cytosol] + 2 H+ [extracellular space] + Menaquinone 8 [cytosol]
   Genes: 931457.3.1499.peg or 931457.3.1500_19.peg

11. bio1
   0.0079397 10-Formyltetrahydrofolate + 0.0079397 2-Demethylmenaquinone 8 + 0.0079397 5-Methyltetrahydrofolate + 0.0079397 acyl carrier protein + 0.0018061 Peptidoglycan polymer (n subunits) + 0.0079397 Adenosylcobalamin + 0.0018061 Anteisoheptadecanoyllipoteichoic acid (n=24), linked, unsubstituted + 0.0018061 Anteisoheptadecanoyllipoteichoic acid (n=24), linked, N-acetyl-D-glucosamine + 0.0018061 Anteisoheptadecanoyllipoteichoic acid (n=24), linked, D-alanine substituted + 0.0018061 Anteisoheptadecanoyllipoteichoic acid (n=24), linked, glucose substituted + 0.26756 L-alanine + 0.0079397 S-Adenosyl-L-methionine + 0.1934 L-arginine + 0.14833 L-asparagine + 0.14833 L-aspartate + 41.2914 ATP + 0.0079397 calcium(2+) + 0.0079397 Chloride + 0.0085871 cardiolipin (tetraoctadecanoyl, n-C18:0) + 0.0085871 cardiolipin (14-methyl-hexadecanoyl, anteiso-C17) + 0.0085871 cardiolipin (15-methyl-hexadecanoyl, iso-C17) + 0.0079397 CoA + 0.0079397 Co2+ + 0.026124 CTP + 0.0079397 Cu2+ + 0.056954 L-cysteine + 0.018089 dATP + 0.0087892 dCTP + 0.0087892 dGTP + DNA replication + 0.018089 dTTP + 0.0079397 FAD + 0.0079397 Fe2+ + 0.0079397 Fe3+ + 0.261 L-glutamine + 0.261 L-glutamate + 0.40933 Glycine + 0.0018061 glycerol teichoic acid (n=45), linked, unsubstituted + 0.0018061 glycerol teichoic acid (n=45), linked, D-ala substituted + 0.0018061 glycerol teichoic acid (n=45), linked, glucose substituted + 0.0079397 Reduced glutathione + 0.042403 GTP + 41.257 H+ + 0.081948 L-histidine + 0.0018061 Isoheptadecanoyllipoteichoic acid (n=24), linked, unsubstituted + 0.0018061 Isoheptadecanoyllipoteichoic acid (n=24), linked, N-acetyl-D-glucosamine + 0.0018061 Isoheptadecanoyllipoteichoic acid (n=24), linked, D-alanine substituted + 0.0018061 Isoheptadecanoyllipoteichoic acid (n=24), linked, glucose substituted + 0.27043 L-isoleucine + 0.0079397 potassium + 0.34746 L-leucine + 0.3237 L-lysine + 0.1135 L-methionine + 0.0079397 magnesium + 0.0079397 Mn2+ + 0.0079397 Menaquinone 8 + 0.0079397 NAD+ + 0.0079397 NADP+ + 0.0085871 phosphatidylethanolamine (dioctadecanoyl, n-C18:0) + 0.0085871 Phosphatidylethanolamine (14-methyl-hexadecanoyl, anteiso-C17) + 0.0085871 Phosphatidylethanolamine (15-methyl-hexadecanoyl, iso-C17) + 0.0085871 Phosphatidylglycerol (dioctadecanoyl, n-C18:0) + 0.0085871 Phosphatidylglycerol (14-methyl-hexadecanoyl, anteiso-C17) + 0.0085871 Phosphatidylglycerol (15-methyl-hexadecanoyl, iso-C17) + 0.17619 L-phenylalanine + 0.0079397 Protoheme + 0.16103 L-proline + Protein biosynthesis + 0.0079397 Putrescine + 0.0079397 Pyridoxal 5-phosphate + 0.0079397 Ubiquinone-8 + 0.0079397 Riboflavin + RNA transcription + 0.21675 L-serine + 0.0079397 Siroheme + 0.0079397 sulfate + 0.0079397 Spermidine + 0.0018061 Stearoyllipoteichoic acid (n=24), linked, unsubstituted + 0.0018061 Stearoyllipoteichoic acid (n=24), linked, N-acetyl-D-glucosamine + 0.0018061 Stearoyllipoteichoic acid (n=24), linked, D-alanine substituted + 0.0018061 Stearoyllipoteichoic acid (n=24), linked, glucose substituted + 0.0018061 minor teichoic acid (acetylgalactosamine glucose phosphate, n=30) + 0.001806 teichuronic acid (GlcA + GalNac, 45 repeating unit) + 0.0079397 5,6,7,8-Tetrahydrofolate + 0.0079397 Thiamine diphosphate + 0.18684 L-threonine + 0.054496 L-tryptophan + 0.11104 L-tyrosine + 0.0018061 Undecaprenyl diphosphate + 0.001806 UDP-D-glucuronate + 0.028225 UTP + 0.30772 L-valine + 0.0079397 Zinc -> 0.0072242 Peptidoglycan polymer (n-1 subunits) + 41.257 ADP + 0.0079397 apoprotein + Produced biomass + 0.0079397 Cobinamide + 0.0079397 5,6-Dimethylbenzimidazole + 45.354 H2O + 41.2491 phosphate + 0.1849 Diphosphate  (cytosol)

12. Nitrate reductase (Menaquinol-8), EC 1.7.99.4
   2 H+ [cytosol] + Menaquinol 8 [cytosol] + Nitrate [cytosol] -> H2O [cytosol] + 2 H+ [extracellular space] + Menaquinone 8 [cytosol] + Nitrite [cytosol]
   Genes: 931457.3.236_3.peg or 931457.3.237_4.peg or 931457.3.238_2.peg or 931457.3.239_1.peg

13. Trimethylamine N-oxide reductase (menaquinol 8), EC 1.6.6.9
   H+ + Menaquinol 8 + Trimethylamine N-oxide -> H2O + Menaquinone 8 + trimethylamine  (cytosol)

14. NADH dehydrogenase (demethylmenaquinone-8 & 0 protons), EC 1.6.5.3
   2-Demethylmenaquinone 8 + H+ + NADH -> 2-Demethylmenaquinol 8 + NAD+  (cytosol)
   Genes: (DH57_RS10870 or DH57_RS10855) or DH57_RS07345

15. Trimethylamine N-oxide reductase (demethylmenaquinol 8), EC 1.6.6.9
   2-Demethylmenaquinol 8 + H+ + Trimethylamine N-oxide -> 2-Demethylmenaquinone 8 + H2O + trimethylamine  (cytosol)